BmicrotiRI (maureencarey/paradigm): Folate biosynthesis
Organism: an organism or community that the file does not name
3 reactions and 1 gene.
The model file names no subsystems; reactions are grouped by the subsystem or pathway that their identifiers have in BiGG, VMH, KEGG or MetaCyc, so a group may be only a fragment of its pathway.

reaction | equation | compartment | EC | gene rule | PMID
Dihydrofolate:NAD+ oxidoreductase | Folate + H+ + NADH → 7,8-Dihydrofolate + NAD+ | cytosol | 1.5.1.3 | BMR1_02g03680-t32_1-p1 | -
5,6,7,8-Tetrahydrofolate:NAD+ oxidoreductase | Folate + 2 H+ + 2 NADH → 2 NAD+ + 5,6,7,8-Tetrahydrofolate | cytosol | 1.5.1.3 | BMR1_02g03680-t32_1-p1 | -
5,6,7,8-Tetrahydrofolate:NADP+ oxidoreductase | Folate + 2 H+ + 2 NADPH → 2 NADP+ + 5,6,7,8-Tetrahydrofolate | cytosol | 1.5.1.3 | BMR1_02g03680-t32_1-p1 | -